# Vitamin B6 metabolism - Streptococcus mutans LJ23 (serotype k)
KEGG pathway smj00750
Organism: Streptococcus mutans LJ23 (serotype k) (Prokaryotes > Bacteria > Bacilli > Streptococcus)
Projected from a reference pathway through KEGG orthologs, so not all of it need apply to this organism.
Class: Metabolism > Metabolism of cofactors and vitamins

[Reactions]
2-Oxo-3-hydroxy-4-phosphobutanoate <=> O-Phospho-4-hydroxy-L-threonine. O-Phospho-4-hydroxy-L-threonine + 2-Oxoglutarate <=> 2-Oxo-3-hydroxy-4-phosphobutanoate + L-Glutamate (R05085, EC 2.6.1.52). Catalysed by phosphoserine aminotransferase: serC (SMULJ23_0477).
O-Phospho-4-hydroxy-L-threonine => 4-Hydroxy-L-threonine. O-Phospho-4-hydroxy-L-threonine + H2O <=> 4-Hydroxy-L-threonine + Orthophosphate (R05086, EC 4.2.3.1). Catalysed by threonine synthase: thrC (SMULJ23_0056).
Pyridoxal => Pyridoxal phosphate. ATP + Pyridoxal <=> ADP + Pyridoxal phosphate (R00174, EC 2.7.1.35). Catalysed by pyridoxine kinase: pdxK (SMULJ23_1072), thiD (SMULJ23_0070).
Pyridoxine => Pyridoxine phosphate. ATP + Pyridoxine <=> ADP + Pyridoxine phosphate (R01909, EC 2.7.1.35). Catalysed by pyridoxine kinase: pdxK, thiD.
Pyridoxamine => Pyridoxamine phosphate. ATP + Pyridoxamine <=> ADP + Pyridoxamine phosphate (R02493, EC 2.7.1.35). Catalysed by pyridoxine kinase: pdxK, thiD.
